Propanoate metabolism in Desulfurivibrio alkaliphilus (strain DSM 19089 / UNIQEM U267 / AHT2)
Subsystem of Path2Models BMID000000141199, a genome-scale metabolic model of Desulfurivibrio alkaliphilus (strain DSM 19089 / UNIQEM U267 / AHT2). It holds 3 reactions and 3 genes.
The model assigns no subsystems; reactions are grouped by the KEGG pathway of their KEGG reaction, so a group may be only a fragment of its pathway. Arrows are two-way because the pipeline did not curate directions.

1. Acetyl-CoA:carbon-dioxide ligase (ADP-forming) (MNXR358_i), EC 6.4.1.2
   H(+) + malonyl-CoA(5-) + ADP + phosphate <-> acetyl-CoA(4-) + ATP + bicarbonate  (intracellular)
   Genes: DaAHT2_0461 or DaAHT2_0951

2. Propionyladenylate:CoA propionyltransferase (MNXR5630_i), EC 6.2.1.1, 6.2.1.17
   H(+) + AMP + propionyl-CoA(4-) <-> CoA + propanoyl-AMP(1-)  (intracellular)
   Genes: DaAHT2_2198

3. ATP:propanoate adenylyltransferase (MNXR5887_i), EC 2.8.3.1, 6.2.1.1, 6.2.1.17
   H(+) + ATP + propionate <-> diphosphate(3-) + propanoyl-AMP(1-)  (intracellular)
   Genes: DaAHT2_2198